Starch and sucrose metabolism in Thermoanaerobacter tengcongensis (strain DSM 15242 / JCM 11007 / NBRC 100824 / MB4)
Subsystem of Path2Models BMID000000141234, a genome-scale metabolic model of Thermoanaerobacter tengcongensis (strain DSM 15242 / JCM 11007 / NBRC 100824 / MB4). It holds 17 reactions and 17 genes.
The model assigns no subsystems; reactions are grouped by the KEGG pathway of their KEGG reaction, so a group may be only a fragment of its pathway. Arrows are two-way because the pipeline did not curate directions.

- beta-D-fructofuranose 6-phosphate(2-) ⇌ alpha-D-glucose 6-phosphate(2-) in the intracellular. alpha-D-Glucose 6-phosphate ketol-isomerase (EC 5.3.1.9), encoded by TTE1806. KEGG R02740.
- alpha-D-glucose 6-phosphate(2-) ⇌ alpha-D-glucose 1-phosphate(2-) in the intracellular. alpha-D-Glucose 1-phosphate 1,6-phosphomutase (EC 5.4.2.10, 5.4.2.2, 5.4.2.5, 5.4.2.6, 5.4.2.8), encoded by TTE0731. KEGG R00959.
- H(+) + diphosphate(3-) + UDP-D-glucose(2-) ⇌ H(+) + UTP (3-) + alpha-D-glucose 1-phosphate(2-) in the intracellular. UTP:alpha-D-glucose-1-phosphate uridylyltransferase (EC 2.7.7.9), encoded by TTE0732. KEGG R00289.
- linear maltodextrin + alpha-D-glucose 1-phosphate(2-) ⇌ starch + phosphate in the intracellular. 1,4-alpha-D-Glucan:orthophosphate alpha-D-glucosyltransferase (EC 2.4.1.1), encoded by TTE1805. KEGG R02111, R06185.
- starch + H2O ⇌ starch + alpha-D-glucose in the intracellular. 1,4-alpha-D-Glucan glucohydrolase (EC 3.2.1.10, 3.2.1.3), encoded by TTE1813. KEGG R01790, R01791.
- H(+) + alpha-D-glucose 6-phosphate(2-) + ADP ⇌ ATP + alpha-D-glucose in the intracellular. ATP:alpha-D-glucose 6-phosphotransferase (EC 2.7.1.1, 2.7.1.2), encoded by TTE0090 or TTE1961 or TTE2418. KEGG R01786.
- sucrose + H2O ⇌ beta-D-fructofuranose + alpha-D-glucose in the intracellular. sucrose alpha-glucohydrolase (EC 3.2.1.20, 3.2.1.21, 3.2.1.22, 3.2.1.26, 3.2.1.48), encoded by TTE0006 or TTE1934. KEGG R00802, R06088.
- H2O + D-glucoside ⇌ a primary alcohol + alpha-D-glucose in the intracellular. D-Glucoside glucohydrolase (EC 3.2.1.21), encoded by TTE0358. KEGG R03527.
- maltose + H2O ⇌ 2 alpha-D-glucose in the intracellular. maltose glucohydrolase (EC 3.2.1.20), encoded by TTE0006 or TTE1934. KEGG R00028, R06084.
- H2O + alpha-D-glucose 6-phosphate(2-) ⇌ phosphate + alpha-D-glucose in the intracellular. alpha-D-Glucose 6-phosphate phosphohydrolase (EC 3.1.3.9), encoded by TTE0090 or TTE1961 or TTE2418. KEGG R01788.
- beta-D-glucose 1-phosphate(2-) ⇌ beta-D-glucose 6-phosphate(2-) in the intracellular. beta-D-Glucose 1-phosphate 1,6-phosphomutase (EC 5.4.2.6), encoded by TTE0802. KEGG R02728.
- 2 H(+) + alpha,alpha-trehalose 6-phosphate(2-) + Protein histidine ⇌ alpha,alpha-trehalose + Protein N(pi)-phospho-L-histidine in the intracellular. R02780 (EC 2.7.1.69), encoded by TTE0469. KEGG R02780, R06229.
- 2 H(+) + maltose 6'-phosphate(2-) + Protein histidine ⇌ maltose + Protein N(pi)-phospho-L-histidine in the intracellular. Protein-N(pai)-phosphohistidine:sugar N(pai)-phosphotransferase (EC 2.7.1.69), encoded by TTE0469. KEGG R04111, R06236.
- maltose ⇌ D-glucopyranose + linear maltodextrin in the intracellular. 1,4-alpha-D-Glucan:1,4-alpha-D-glucan 4-alpha-D-glycosyltransferase (EC 2.4.1.25), encoded by TTE0006 or TTE1934. KEGG R05196, R06069.
- H2O + Cellulose ⇌ beta-D-glucose + Cellulose in the intracellular. 1,4-beta-D-Glucan glucohydrolase (EC 3.2.1.21), encoded by TTE0358. KEGG R02887, R06077.
- H2O + cellobiose ⇌ 2 beta-D-glucose in the intracellular. cellobiose glucohydrolase (EC 3.2.1.21), encoded by TTE0358. KEGG R00026.
- H2O + Cellulose ⇌ cellobiose + Cellulose in the intracellular. 1,4-(1,3;1,4)-beta-D-Glucan 4-glucanohydrolase (EC 3.2.1.4, 3.2.1.91), encoded by TTE0359 or TTE0441 or TTE0442 or TTE0443. KEGG R02886.